Benzoate degradation in Acinetobacter baumannii AB 2008 15 52
Subsystem of AGORA2 Acinetobacter baumannii AB 2008 15 52, a genome-scale metabolic model of Acinetobacter baumannii AB 2008 15 52, version 2.01. It holds 11 reactions and 17 genes.

- Muconolactone ⇌ 5-Oxo-4,5-dihydrofuran-2-acetate in the cytosol. 2-Oxo-2,5-dihydrofuran-5-acetate delta3-delat2-isomerase (EC 5.3.3.4), encoded by B753_RS0103905.
- 5-Oxo-4,5-dihydrofuran-2-acetate + H2O → 3-Oxoadipate + H+ in the cytosol. 3-oxoadipate enol-lactone hydrolase (EC 3.1.1.24), encoded by B753_RS0103930 or B753_RS0114670.
- Protocatechuate + O2 → 3-Carboxy-cis,cis-muconate + 2 H+ in the cytosol. protocatechuate 3,4-dioxygenase (EC 1.13.11.3), encoded by B753_RS0114690 or B753_RS0114685.
- 2-Carboxy-2,5-dihydro-5-oxofuran-2-acetate ⇌ 3-Carboxy-cis,cis-muconate + H+ in the cytosol. 2-Carboxy-2,5-dihydro-5-oxofuran-2-acetate lyase (decyclizing) (EC 5.5.1.2), encoded by B753_RS0114665.
- CoA + 3-Oxoadipyl-CoA → Acetyl-CoA + Succinyl-CoA in the cytosol. 3-oxoadipyl-CoA thiolase (EC 2.3.1.174), no gene assigned.
- benzoate + H+ + NADH + O2 → cis-1,2-dihydroxycyclohexa-3,5-diene-1-carboxylate + NAD+ in the cytosol. benzoate 1,2-dioxygenase (EC 1.14.12.10), encoded by (B753_RS0110530 or B753_RS0118825) or (B753_RS0118830 or B753_RS0110525 or B753_RS0103980).
- cis-1,2-dihydroxycyclohexa-3,5-diene-1-carboxylate + NAD+ → Catechol + CO2 + H+ + NADH in the cytosol. 1,2-dihydrodihydroxybenzoate dehydrogenase (EC 1.3.1.25), encoded by B753_RS0110540.
- Catechol + O2 → cis,cis-Muconate + H+ in the cytosol. catechol 1,2-dioxygenase (EC 1.13.11.1), encoded by B753_RS0103910.
- cis,cis-Muconate + H+ ⇌ mucolactone in the cytosol. muconate cycloisomerase (EC 5.5.1.1), encoded by B753_RS0103900.
- benzoate + H+ + NADPH + O2 → cis-1,2-dihydroxycyclohexa-3,5-diene-1-carboxylate + NADP+ in the cytosol. Benzoate 1,2-dioxygenase, NADP (EC 1.14.12.10), encoded by (B753_RS0118825 or B753_RS0110530) or (B753_RS0118830 or B753_RS0110525 or B753_RS0103980).
- 2-Carboxy-2,5-dihydro-5-oxofuran-2-acetate + H+ → 5-Oxo-4,5-dihydrofuran-2-acetate + CO2 in the cytosol. 4-carboxymuconolactone decarboxylase (EC 4.1.1.44), encoded by B753_RS0114680 or B753_RS0117085 or B753_RS0101300.

Genes: B753_RS0103905, B753_RS0114690, B753_RS0114685, B753_RS0110530, B753_RS0118825, B753_RS0118830, B753_RS0110525, B753_RS0103980, B753_RS0110540, B753_RS0103910, B753_RS0114680, B753_RS0117085, B753_RS0101300, B753_RS0103900, B753_RS0103930, B753_RS0114670, B753_RS0114665